AGORA2 Streptococcus mutans U138: Cholesterol metabolism
Organism: Streptococcus mutans U138
4 reactions and 3 genes.

1. Dimethylallyltranstransferase, EC 2.5.1.1
   Dimethylallyl diphosphate + Isopentenyl diphosphate => Geranyl diphosphate + Diphosphate  (cytosol)
   Genes: SMU60_RS05725 and unknown genes

2. Geranyltranstransferase, EC 2.5.1.10
   Geranyl diphosphate + Isopentenyl diphosphate => Farnesyl diphosphate + Diphosphate  (cytosol)
   Genes: unknown genes and SMU60_RS05725 and unknown gene) or SMU60_RS05725

3. Farnesyltranstransferase (Trans, Trans, Cis-Geranylgeranyl Diphosphate-Generating), EC 2.5.1.-
   Farnesyl diphosphate + Isopentenyl diphosphate => Diphosphate + trans,trans,cis-Geranylgeranyl diphosphate  (cytosol)
   Genes: SMU60_RS07035

4. Squalene epoxidase (nad[c])
   H+ + NADH + O2 + squalene => (S)-2,3-epoxysqualene + H2O + NAD+  (cytosol)
   Genes: WP_002263434.1

Genes: SMU60_RS05725, SMU60_RS07035, WP_002263434.1